A KEGG organism pathway
Organism: Neomoorella carbonis (Prokaryotes > Bacteria > Clostridia > Neomoorella)
Derived from the reference map by orthology, which does not show that the pathway is active here.
Only part of this genome's gene assignments is listed here. (part 2 of 2)

## Further reactions
D-Glyceraldehyde <=> D-Glycerate. D-Glyceraldehyde + H2O + Oxidized ferredoxin <=> D-Glycerate + H+ + Reduced ferredoxin (R08571, EC 1.2.7.5). Catalysed by aldehyde:ferredoxin oxidoreductase: ydhV_1 (MCACP_03540), MCACP_04660, ydhV_2 (MCACP_11320), ydhV_3 (MCACP_23920), MCACP_25810.
L-Aspartate <=> 4-Phospho-L-aspartate. ATP + L-Aspartate <=> ADP + 4-Phospho-L-aspartate (R00480, EC 2.7.2.4). Catalysed by aspartate kinase: MCACP_11970, lysC (MCACP_15210).
4-Phospho-L-aspartate <=> L-Aspartate 4-semialdehyde. L-Aspartate 4-semialdehyde + Orthophosphate + NADP+ <=> 4-Phospho-L-aspartate + NADPH + H+ (R02291, EC 1.2.1.11). Catalysed by aspartate-semialdehyde dehydrogenase: asd (MCACP_11960).
D-Fructose 6-phosphate <=> D-Fructose 1,6-bisphosphate. ATP + D-Fructose 6-phosphate <=> ADP + D-Fructose 1,6-bisphosphate (R00756, EC 2.7.1.11). Catalysed by 6-phosphofructokinase 1: pfkA (MCACP_20650); ATP-dependent phosphofructokinase / diphosphate-dependent phosphofructokinase: pfp (MCACP_14280), pfkA2 (MCACP_19320).
Oxaloacetate <=> Phosphoenolpyruvate. ATP + Oxaloacetate <=> ADP + Phosphoenolpyruvate + CO2 (R00341, EC 4.1.1.49). Catalysed by phosphoenolpyruvate carboxykinase (ATP): pckA (MCACP_20870).
2-Oxo-2,3-dihydrofuran-5-acetate <=> 3-Oxoadipate. 2-Oxo-2,3-dihydrofuran-5-acetate + H2O <=> 3-Oxoadipate (R02991, EC 3.1.1.24). Catalysed by 3-oxoadipate enol-lactonase: catD_1 (MCACP_14160), catD_2 (MCACP_14170).
Sulfite <=> Protein-trisulfide. Protein-trisulfide + NAD+ + 3 H2O <=> Protein dithiol + Sulfite + NADH + H+ (R00861, EC 1.8.1.22). Catalysed by dissimilatory sulfite reductase alpha subunit: dsvA_1 (MCACP_18380), dsvA_2 (MCACP_18440); dissimilatory sulfite reductase beta subunit: dsvB_1 (MCACP_18370), dsvB_2 (MCACP_18430).
Protein-trisulfide <=> Hydrogen sulfide. Hydrogen sulfide + Protein dithiol + 2 p-Benzoquinone <=> Protein-trisulfide + 2 Hydroquinone (R13227, EC 1.8.5.10). Catalysed by [DsrC]-trisulfide reductase subunit M: MCACP_18240; [DsrC]-trisulfide reductase subunit K: MCACP_18280; [DsrC]-trisulfide reductase subunit O: qrcC_1 (MCACP_18260).
Methanol <=> 2-(Methylthio)ethanesulfonate. Methanol + Coenzyme M <=> 2-(Methylthio)ethanesulfonate + H2O (R09098, EC 2.1.1.90). Catalysed by methanol---5-hydroxybenzimidazolylcobamide Co-methyltransferase: MCACP_22950.
CO <=> Acetyl-CoA. Acetyl-CoA + Tetrahydrosarcinapterin <=> CoA + 5-Methyl-H4SPT + CO (R10219). Catalysed by acetyl-CoA decarbonylase/synthase, CODH/ACS complex subunit delta: acsD; acetyl-CoA decarbonylase/synthase, CODH/ACS complex subunit gamma: acsC.
(Z)-But-2-ene-1,2,3-tricarboxylate <=> (2S,3R)-3-Hydroxybutane-1,2,3-tricarboxylate. (2S,3R)-3-Hydroxybutane-1,2,3-tricarboxylate <=> (Z)-But-2-ene-1,2,3-tricarboxylate + H2O (R04425, EC 4.2.1.99). Catalysed by aconitate hydratase A / 2-methylisocitrate dehydratase: leuC.
Nitric oxide <=> Nitrous oxide. 2 Nitric oxide + 2 Ferrocytochrome c + 2 H+ <=> Nitrous oxide + 2 Ferricytochrome c + H2O (R00294, EC 1.7.2.5). Catalysed by nitric oxide reductase subunit C: norC (MCACP_14390); nitric oxide reductase subunit B: norB (MCACP_14400).
Acetylene <=> Ethylene. Acetylene + Reduced ferredoxin + 2 H+ + ATP + H2O <=> Ethylene + Oxidized ferredoxin + ADP + Orthophosphate (R05496, EC 1.18.6.1). Catalysed by nitrogenase molybdenum-iron protein alpha chain: vnfD_2 (MCACP_03340); nitrogenase iron protein NifH: nifH1 (MCACP_03300); nitrogenase molybdenum-iron protein beta chain: nifK (MCACP_03350).
Glycolate <=> Glyoxylate. Glycolate + Oxygen <=> Glyoxylate + Hydrogen peroxide (R00475, EC 1.1.3.15). Catalysed by glycolate dehydrogenase FAD-linked subunit: MCACP_00600, MCACP_09450; glycolate dehydrogenase iron-sulfur subunit: lutA (MCACP_00620), glpC (MCACP_26120).
Glycolate <=> Glyoxylate. Glycolate + Acceptor <=> Glyoxylate + Reduced acceptor (R00476, EC 1.1.99.14). Catalysed by glycolate dehydrogenase FAD-linked subunit: MCACP_00600, MCACP_09450; glycolate dehydrogenase iron-sulfur subunit: lutA, glpC.
Pyruvate <=> Phosphoenolpyruvate. ATP + Pyruvate <=> ADP + Phosphoenolpyruvate (R00200, EC 2.7.1.40). Catalysed by pyruvate kinase: pyk (MCACP_20640).
Pyruvate <=> Acetyl-CoA. Pyruvate + CoA + NAD+ <=> Acetyl-CoA + CO2 + NADH + H+ (R00209, EC 1.2.1.104). Catalysed by dihydrolipoyl dehydrogenase: lpdG (MCACP_19570).
Succinate semialdehyde <=> Succinate. Succinate semialdehyde + NAD+ + H2O <=> Succinate + NADH + H+ (R00713, EC 1.2.1.16). Catalysed by succinate-semialdehyde dehydrogenase / glutarate-semialdehyde dehydrogenase: gabD.
Succinate semialdehyde <=> Succinate. Succinate semialdehyde + NADP+ + H2O <=> Succinate + NADPH + H+ (R00714, EC 1.2.1.16, 1.2.1.79). Catalysed by succinate-semialdehyde dehydrogenase / glutarate-semialdehyde dehydrogenase: gabD.
(S)-3-Hydroxybutanoyl-CoA <=> Acetoacetyl-CoA. (S)-3-Hydroxybutanoyl-CoA + NADP+ <=> Acetoacetyl-CoA + NADPH + H+ (R01976, EC 1.1.1.157). Catalysed by 3-hydroxybutyryl-CoA dehydrogenase: MCACP_25320.
L-Glutamate <=> L-Glutamine. 2 L-Glutamate + NADP+ <=> L-Glutamine + 2-Oxoglutarate + NADPH + H+ (R00114, EC 1.4.1.13). Catalysed by glutamate synthase (NADPH) small chain: gltD.
2-Oxoglutarate <=> Succinyl-CoA. 2-Oxoglutarate + CoA + NAD+ <=> Succinyl-CoA + CO2 + NADH + H+ (R08549, EC 1.2.1.105). Catalysed by dihydrolipoyl dehydrogenase: lpdG.
L-Glutamate <=> L-Glutamyl-tRNA(Glu). tRNA(Glu) + L-Glutamate + ATP <=> L-Glutamyl-tRNA(Glu) + Diphosphate + AMP (R05578, EC 6.1.1.17). Catalysed by glutamyl-tRNA synthetase: gltX1 (MCACP_13050).
L-Glutamyl-tRNA(Glu) <=> (S)-4-Amino-5-oxopentanoate. L-Glutamyl-tRNA(Glu) + NADPH + H+ <=> (S)-4-Amino-5-oxopentanoate + tRNA(Glu) + NADP+ (R04109, EC 1.2.1.70). Catalysed by glutamyl-tRNA reductase: hemA (MCACP_14490).
(S)-4-Amino-5-oxopentanoate <=> 5-Aminolevulinate. 5-Aminolevulinate <=> (S)-4-Amino-5-oxopentanoate (R02272, EC 5.4.3.8). Catalysed by glutamate-1-semialdehyde 2,1-aminomutase: hemL (MCACP_14410).
5-Aminolevulinate <=> Porphobilinogen. 2 5-Aminolevulinate <=> Porphobilinogen + 2 H2O (R00036, EC 4.2.1.24). Catalysed by porphobilinogen synthase: hemB (MCACP_14450).
Porphobilinogen <=> Hydroxymethylbilane. 4 Porphobilinogen + H2O <=> Hydroxymethylbilane + 4 Ammonia (R00084, EC 2.5.1.61). Catalysed by hydroxymethylbilane synthase: hemC (MCACP_14480).
Hydroxymethylbilane <=> Uroporphyrinogen III. Hydroxymethylbilane <=> Uroporphyrinogen III + H2O (R03165, EC 4.2.1.75). Catalysed by uroporphyrinogen III methyltransferase / synthase: cysG_1 (MCACP_14470).
Uroporphyrinogen III <=> Precorrin 2. 2 S-Adenosyl-L-methionine + Uroporphyrinogen III <=> 2 S-Adenosyl-L-homocysteine + Precorrin 2 (R03194, EC 2.1.1.107). Catalysed by uroporphyrinogen III methyltransferase / synthase: cysG_1.
Isocitrate <=> 2-Oxoglutarate. Isocitrate + NAD+ <=> 2-Oxoglutarate + CO2 + NADH + H+ (R00709, EC 1.1.1.41). Catalysed by isocitrate dehydrogenase (NAD+): icd (MCACP_10460).
3-Phospho-D-glycerate <=> 3-Phosphonooxypyruvate. 3-Phospho-D-glycerate + NAD+ <=> 3-Phosphonooxypyruvate + NADH + H+ (R01513, EC 1.1.1.95). Catalysed by D-3-phosphoglycerate dehydrogenase / 2-oxoglutarate reductase: serA (MCACP_00350), ghrB (MCACP_05660).
Glycerone phosphate <=> Methylglyoxal. Glycerone phosphate <=> Methylglyoxal + Orthophosphate (R01016, EC 4.2.3.3). Catalysed by methylglyoxal synthase: mgsA (MCACP_14670).
D-Fructose 6-phosphate <=> D-Fructose 1,6-bisphosphate. Diphosphate + D-Fructose 6-phosphate <=> Orthophosphate + D-Fructose 1,6-bisphosphate (R00764, EC 2.7.1.90). Catalysed by ATP-dependent phosphofructokinase / diphosphate-dependent phosphofructokinase: pfp, pfkA2.
D-Ribose 5-phosphate <=> 5-Phospho-alpha-D-ribose 1-diphosphate. ATP + D-Ribose 5-phosphate <=> AMP + 5-Phospho-alpha-D-ribose 1-diphosphate (R01049, EC 2.7.6.1). Catalysed by ribose-phosphate pyrophosphokinase: prs (MCACP_01040).
Glutaconyl-1-CoA <=> Crotonoyl-CoA. Glutaconyl-1-CoA <=> Crotonoyl-CoA + CO2 (R03028, EC 1.3.8.6, 7.2.4.5). Catalysed by glutaconyl-CoA/methylmalonyl-CoA decarboxylase subunit gamma: gcdC (MCACP_13310).
L-Serine <=> O-Acetyl-L-serine. L-Serine + Acetyl-CoA <=> O-Acetyl-L-serine + CoA (R00586, EC 2.3.1.30). Catalysed by serine O-acetyltransferase: cysE (MCACP_27920).
Hydrogen sulfide + O-Acetyl-L-serine <=> Acetate + L-Cysteine. O-Acetyl-L-serine + Hydrogen sulfide <=> L-Cysteine + Acetate (R00897, EC 2.5.1.47). Catalysed by cysteine synthase: cysK (MCACP_19030), cysK1 (MCACP_21760).
L-Serine <=> 5,10-Methylenetetrahydromethanopterin. L-Serine + 5,6,7,8-Tetrahydromethanopterin <=> 5,10-Methylenetetrahydromethanopterin + Glycine + H2O (R09099, EC 2.1.2.1). Catalysed by glycine hydroxymethyltransferase: glyA.
2-Phospho-D-glycerate <=> 3-Phospho-D-glycerate (R01518, EC 5.4.2.12). Catalysed by 2,3-bisphosphoglycerate-independent phosphoglycerate mutase: gpmI (MCACP_02800).
alpha-D-Glucose 6-phosphate <=> beta-D-Fructose 6-phosphate (R02740, EC 5.3.1.9). Catalysed by glucose-6-phosphate isomerase, archaeal: pgiA_1, pgiA_2.
4-Hydroxybenzoate <=> Phenol. 4-Hydroxybenzoate <=> Phenol + CO2 (R01238, EC 4.1.1.61). Catalysed by flavin prenyltransferase: ecdB (MCACP_19610).
Formate <=> CO2. Formate + NAD+ <=> H+ + CO2 + NADH (R00519, EC 1.17.1.9). Catalysed by formate dehydrogenase subunit gamma: fdoI (MCACP_04340).
Formylmethanofuran <=> Formate. Formylmethanofuran + H2O <=> Formate + Methanofuran (R08060, EC 1.2.7.12). Catalysed by formylmethanofuran dehydrogenase subunit E: MCACP_20430.
Nicotinate <=> 6-Hydroxynicotinate. Nicotinate + NADP+ + H2O <=> 6-Hydroxynicotinate + NADPH + H+ (R01720, EC 1.17.1.5). Catalysed by nicotinate dehydrogenase medium molybdopterin subunit: ndhM_2 (MCACP_23530).
6-Hydroxynicotinate <=> 6-Oxo-1,4,5,6-tetrahydronicotinate. 6-Hydroxynicotinate + Reduced ferredoxin <=> 6-Oxo-1,4,5,6-tetrahydronicotinate + Oxidized ferredoxin (R03164, EC 1.3.7.1). Catalysed by 6-hydroxynicotinate reductase: hnr (MCACP_23510).
6-Oxo-1,4,5,6-tetrahydronicotinate <=> 2-Formylglutarate. 6-Oxo-1,4,5,6-tetrahydronicotinate + 2 H2O <=> 2-Formylglutarate + Ammonia (R07984, EC 3.5.2.18). Catalysed by enamidase: ena (MCACP_23520).
2-Formylglutarate <=> (S)-2-(Hydroxymethyl)glutarate. 2-Formylglutarate + NADH + H+ <=> (S)-2-(Hydroxymethyl)glutarate + NAD+ (R07985, EC 1.1.1.291). Catalysed by 2-hydroxymethylglutarate dehydrogenase: hgd (MCACP_23480).
2-Methyleneglutarate <=> Methylitaconate (R03908, EC 5.4.99.4). Catalysed by 2-methyleneglutarate mutase: mgm (MCACP_23460).
Methylitaconate <=> 2,3-Dimethylmaleate (R03070, EC 5.3.3.6). Catalysed by methylitaconate Delta-isomerase: mii (MCACP_23450).
(2R,3S)-2,3-Dimethylmalate <=> Pyruvate. (2R,3S)-2,3-Dimethylmalate <=> Propanoate + Pyruvate (R01355, EC 4.1.3.32). Catalysed by 2,3-dimethylmalate lyase: dml (MCACP_23430).
L-Aspartate 4-semialdehyde <=> (2S,4S)-4-Hydroxy-2,3,4,5-tetrahydrodipicolinate. L-Aspartate 4-semialdehyde + Pyruvate <=> (2S,4S)-4-Hydroxy-2,3,4,5-tetrahydrodipicolinate + H2O (R10147, EC 4.3.3.7). Catalysed by 4-hydroxy-tetrahydrodipicolinate synthase: dapA_1 (MCACP_05650), dapA_2 (MCACP_11980).
Xanthine <=> Urate. Xanthine + NAD+ + H2O <=> Urate + NADH + H+ (R02103, EC 1.17.1.4). Catalysed by xanthine dehydrogenase molybdenum-binding subunit: xdhA (MCACP_21510); xanthine dehydrogenase FAD-binding subunit: ndhF_2 (MCACP_21500); xanthine dehydrogenase iron-sulfur-binding subunit: ndhS_1 (MCACP_21490).
Ammonia <=> L-Glutamine. ATP + L-Glutamate + Ammonia <=> ADP + Orthophosphate + L-Glutamine (R00253, EC 6.3.1.2). Catalysed by glutamine synthetase: glnA_1 (MCACP_14920), glnA_2 (MCACP_15160), glnA_3 (MCACP_15180), glnA_4 (MCACP_19580).
Dimethyl sulfide <=> Dimethyl sulfoxide. Dimethyl sulfide + Menaquinone + H2O <=> Dimethyl sulfoxide + Menaquinol (R09501, EC 1.8.5.3). Catalysed by dimethyl sulfoxide reductase iron-sulfur subunit: qrcC_2 (MCACP_20910); anaerobic dimethyl sulfoxide reductase subunit A: pcrA_1 (MCACP_20920).
Acrylic acid <=> Propenoyl-CoA. Acetyl-CoA + Acrylic acid <=> Acetate + Propenoyl-CoA (R05509, EC 2.8.3.12). Catalysed by glutaconate CoA-transferase, subunit A: catI (MCACP_25370); glutaconate CoA-transferase, subunit B: catJ (MCACP_25360).
3'-Phosphoadenylyl sulfate <=> Adenylyl sulfate. 3'-Phosphoadenylyl sulfate + H2O <=> Adenylyl sulfate + Orthophosphate (R00508, EC 3.1.3.7). Catalysed by bifunctional oligoribonuclease and PAP phosphatase NrnA: nrnA (MCACP_11810).
O-Succinyl-L-homoserine + Hydrogen sulfide <=> L-Homocysteine + Succinate (R01288, EC 2.5.1.48). Catalysed by cystathionine gamma-synthase: metB (MCACP_21740).
Hydrogen sulfide <=> Polysulfide. n Hydrogen sulfide + n Quinone <=> Polysulfide + n Hydroquinone (R10152, EC 1.8.5.4). Catalysed by sulfide:quinone oxidoreductase: MCACP_05610.
Nitrogen <=> Ammonia. 16 ATP + Nitrogen + 8 Reduced ferredoxin + 8 H+ + 16 H2O <=> 16 Orthophosphate + 16 ADP + 8 Oxidized ferredoxin + 2 Ammonia + Hydrogen (R05185, EC 1.18.6.1). Catalysed by nitrogenase molybdenum-iron protein alpha chain: vnfD_2; nitrogenase iron protein NifH: nifH1; nitrogenase molybdenum-iron protein beta chain: nifK.
Thiosulfate <=> Hydrogen sulfide. Thiosulfate + Menaquinol <=> Sulfite + Hydrogen sulfide + Menaquinone (R10149, EC 1.8.5.5). Catalysed by thiosulfate reductase / polysulfide reductase chain A: phsA (MCACP_04320).
Carbamoyl phosphate <=> Ammonia + CO2. ATP + Ammonia + HCO3- <=> ADP + Carbamoyl phosphate + H2O (R00150, EC 2.7.2.2). Catalysed by carbamate kinase: arcC1_1 (MCACP_23800), arcC1_2 (MCACP_23830).
D-Glucose 1-phosphate <=> UDP-glucose. UTP + D-Glucose 1-phosphate <=> Diphosphate + UDP-glucose (R00289, EC 2.7.7.9). Catalysed by UTP--glucose-1-phosphate uridylyltransferase: gtaB (MCACP_15760).
UDP-glucose <=> UDP-glucuronate. UDP-glucose + H2O + 2 NAD+ <=> UDP-glucuronate + 2 NADH + 2 H+ (R00286, EC 1.1.1.22). Catalysed by UDPglucose 6-dehydrogenase: ywqF (MCACP_12130).
Trithionate <=> HSO3-. Trithionate + HO- + NAD+ + 2 H2O <=> 3 HSO3- + NADH + H+ (R00295, EC 1.8.1.22). Catalysed by dissimilatory sulfite reductase alpha subunit: dsvA_1, dsvA_2; dissimilatory sulfite reductase beta subunit: dsvB_1, dsvB_2.
O-Phospho-L-serine <=> L-Serine. O-Phospho-L-serine + H2O <=> L-Serine + Orthophosphate (R00582, EC 3.1.3.3). Catalysed by phosphoserine phosphatase: pspA (MCACP_12760).
D-Fructose 1-phosphate <=> Glycerone phosphate. D-Fructose 1-phosphate <=> Glycerone phosphate + D-Glyceraldehyde (R02568, EC 4.1.2.13). Catalysed by fructose 1,6-bisphosphate aldolase/phosphatase: fbp; fructose-bisphosphate aldolase, class II: ydjI, fba.
beta-D-Glucose <=> beta-D-Glucose 6-phosphate. ATP + beta-D-Glucose <=> ADP + beta-D-Glucose 6-phosphate (R01600, EC 2.7.1.2). Catalysed by glucokinase: glcK_1 (MCACP_04620), glkA (MCACP_06880), glcK_2 (MCACP_08760).
alpha-D-Glucose <=> alpha-D-Glucose 6-phosphate. ATP + alpha-D-Glucose <=> ADP + alpha-D-Glucose 6-phosphate (R01786, EC 2.7.1.2). Catalysed by glucokinase: glcK_1, glkA, glcK_2.
D-Glucose 1-phosphate <=> alpha-D-Glucose 6-phosphate (R00959, EC 5.4.2.2). Catalysed by phosphomannomutase / phosphoglucomutase: algC_1 (MCACP_07600), algC_2 (MCACP_12060).
Butanal <=> Butanoyl-CoA. Butanal + CoA + NAD+ <=> Butanoyl-CoA + NADH + H+ (R01172, EC 1.2.1.10). Catalysed by acetaldehyde dehydrogenase: MCACP_19670.
Butanoyl-CoA <=> Crotonoyl-CoA. Butanoyl-CoA + FAD <=> FADH2 + Crotonoyl-CoA (R01175, EC 1.3.8.1). Catalysed by butyryl-CoA dehydrogenase: bcd_1 (MCACP_14220), bcd_2 (MCACP_25310).
myo-Inositol <=> 2,4,6/3,5-Pentahydroxycyclohexanone. myo-Inositol + NAD+ <=> 2,4,6/3,5-Pentahydroxycyclohexanone + NADH + H+ (R01183, EC 1.1.1.18). Catalysed by myo-inositol 2-dehydrogenase / D-chiro-inositol 1-dehydrogenase: iolG_2 (MCACP_16880).
2,4,6/3,5-Pentahydroxycyclohexanone <=> 3D-3,5/4-Trihydroxycyclohexane-1,2-dione. 2,4,6/3,5-Pentahydroxycyclohexanone <=> 3D-3,5/4-Trihydroxycyclohexane-1,2-dione + H2O (R02782, EC 4.2.1.44). Catalysed by inosose dehydratase: iolE (MCACP_04510).
Benzoyl phosphate <=> Benzoate. Benzoyl phosphate + H2O <=> Benzoate + Orthophosphate (R01421, EC 3.6.1.7). Catalysed by acylphosphatase: acyP (MCACP_13880).
L-Homoserine <=> O-Phospho-L-homoserine. ATP + L-Homoserine <=> ADP + O-Phospho-L-homoserine (R01771, EC 2.7.1.39). Catalysed by homoserine kinase: thrB (MCACP_15220).
O-Phospho-L-homoserine <=> L-Threonine. O-Phospho-L-homoserine + H2O <=> L-Threonine + Orthophosphate (R01466, EC 4.2.3.1). Catalysed by threonine synthase: thrC_1 (MCACP_15230), thrC_2 (MCACP_21980).
L-Homoserine <=> L-Aspartate 4-semialdehyde. L-Homoserine + NAD+ <=> L-Aspartate 4-semialdehyde + NADH + H+ (R01773, EC 1.1.1.3). Catalysed by homoserine dehydrogenase: hom (MCACP_15240).
L-Homoserine <=> L-Aspartate 4-semialdehyde. L-Homoserine + NADP+ <=> L-Aspartate 4-semialdehyde + NADPH + H+ (R01775, EC 1.1.1.3). Catalysed by homoserine dehydrogenase: hom.
L-Homoserine <=> O-Succinyl-L-homoserine. Succinyl-CoA + L-Homoserine <=> CoA + O-Succinyl-L-homoserine (R01777, EC 2.3.1.46). Catalysed by homoserine O-acetyltransferase/O-succinyltransferase: metXA (MCACP_15250).
L-Rhamnulose <=> L-Rhamnulose 1-phosphate. ATP + L-Rhamnulose <=> ADP + L-Rhamnulose 1-phosphate (R03014, EC 2.7.1.5). Catalysed by rhamnulokinase: rhaB (MCACP_25870).
(S)-Lactate <=> Pyruvate. (S)-Lactate + NAD+ <=> Pyruvate + NADH + H+ (R00703, EC 1.1.1.27). Catalysed by L-lactate dehydrogenase: ldh (MCACP_20060).
LL-2,6-Diaminoheptanedioate <=> meso-2,6-Diaminoheptanedioate (R02735, EC 5.1.1.7). Catalysed by diaminopimelate epimerase: dapF (MCACP_09310).
meso-2,6-Diaminoheptanedioate <=> L-Lysine. meso-2,6-Diaminoheptanedioate <=> L-Lysine + CO2 (R00451, EC 4.1.1.20). Catalysed by diaminopimelate decarboxylase: lysA (MCACP_15710).
Vanillate <=> 3,4-Dihydroxybenzoate. Vanillate + Cob(I)alamin <=> 3,4-Dihydroxybenzoate + Methylcobalamin (R07668, EC 2.1.1.382). Catalysed by methoxylated aromatic compound---corrinoid protein Co-methyltransferase: MCACP_21270.
L-Fuculose 1-phosphate <=> (S)-Lactaldehyde + Glycerone phosphate. L-Fuculose 1-phosphate <=> Glycerone phosphate + (S)-Lactaldehyde (R02262, EC 4.1.2.17). Catalysed by L-fuculose-phosphate aldolase: mtnB (MCACP_25970).
D-Allose 6-phosphate <=> D-Allulose 6-phosphate (R09030, EC 5.3.1.6). Catalysed by ribose 5-phosphate isomerase B: ywlF.
2,3,4,5-Tetrahydrodipicolinate <=> (2S,4S)-4-Hydroxy-2,3,4,5-tetrahydrodipicolinate. 2,3,4,5-Tetrahydrodipicolinate + NAD+ + H2O <=> (2S,4S)-4-Hydroxy-2,3,4,5-tetrahydrodipicolinate + NADH + H+ (R04198, EC 1.17.1.8). Catalysed by 4-hydroxy-tetrahydrodipicolinate reductase: dapB (MCACP_11930).
2,3,4,5-Tetrahydrodipicolinate <=> (2S,4S)-4-Hydroxy-2,3,4,5-tetrahydrodipicolinate. 2,3,4,5-Tetrahydrodipicolinate + NADP+ + H2O <=> (2S,4S)-4-Hydroxy-2,3,4,5-tetrahydrodipicolinate + NADPH + H+ (R04199, EC 1.17.1.8). Catalysed by 4-hydroxy-tetrahydrodipicolinate reductase: dapB.
N-Succinyl-LL-2,6-diaminoheptanedioate <=> N-Succinyl-2-L-amino-6-oxoheptanedioate. N-Succinyl-LL-2,6-diaminoheptanedioate + 2-Oxoglutarate <=> N-Succinyl-2-L-amino-6-oxoheptanedioate + L-Glutamate (R04475, EC 2.6.1.17). Catalysed by acetylornithine/N-succinyldiaminopimelate aminotransferase: argD (MCACP_25540).
Phenylpropanoate <=> trans-Cinnamate. Phenylpropanoate + NAD+ <=> trans-Cinnamate + NADH + H+ (R02252, EC 1.3.1.31). Catalysed by 2-enoate reductase: fldZ (MCACP_22960).
Lactoyl-CoA <=> (S)-Lactate. Lactoyl-CoA + Acetate <=> (S)-Lactate + Acetyl-CoA (R05508, EC 2.8.3.1). Catalysed by propionate CoA-transferase: carA_2 (MCACP_14240).
Phenylacetonitrile <=> Phenylacetic acid. Phenylacetonitrile + 2 H2O <=> Phenylacetic acid + Ammonia (R07855, EC 3.5.5.1). Catalysed by nitrilase: nitA (MCACP_04750).
Benzonitrile <=> Benzoate. Benzonitrile + 2 H2O <=> Benzoate + Ammonia (R05591, EC 3.5.5.1). Catalysed by nitrilase: nitA.
2,4-Diamino-6-nitrotoluene <=> 2,4-Diamino-6-hydroxylaminotoluene (R08034, EC 1.2.7.1, 1.2.7.4). Catalysed by pyruvate ferredoxin oxidoreductase alpha subunit: MCACP_21070, porA; pyruvate ferredoxin oxidoreductase beta subunit: MCACP_21060, MCACP_26200; pyruvate ferredoxin oxidoreductase delta subunit: MCACP_21080, MCACP_26220; pyruvate ferredoxin oxidoreductase gamma subunit: padE; 2-oxoisovalerate/pyruvate ferredoxin oxidoreductase gamma subunit: porC_2; anaerobic carbon-monoxide dehydrogenase iron sulfur subunit: padI, cooF, dmsB_7; anaerobic carbon-monoxide dehydrogenase catalytic subunit: acsA, cooS1, cooS2_2.
2,4-Diamino-6-hydroxylaminotoluene <=> 2,4,6-Triaminotoluene (R08035, EC 1.8.1.22). Catalysed by dissimilatory sulfite reductase alpha subunit: dsvA_1, dsvA_2; dissimilatory sulfite reductase beta subunit: dsvB_1, dsvB_2.
1,2,3-Trihydroxybenzene <=> Phloroglucinol (R04297, EC 5.4.4.9). Catalysed by pyrogallol-phloroglucinol isomerase large subunit: athL (MCACP_10650); pyrogallol-phloroglucinol isomerase small subunit: bthL (MCACP_10660).
1D-chiro-Inositol <=> 1-Keto-D-chiro-inositol. 1D-chiro-Inositol + NAD+ <=> 1-Keto-D-chiro-inositol + NADH + H+ (R09951, EC 1.1.1.369). Catalysed by myo-inositol 2-dehydrogenase / D-chiro-inositol 1-dehydrogenase: iolG_2.

The pathway described above: Microbial metabolism in diverse environments - Neomoorella carbonis
KEGG pathway ncj01120

## Modules complete in this genome
Reductive acetyl-CoA pathway (Wood-Ljungdahl pathway) (M00377)
Pentose phosphate pathway, non-oxidative phase, fructose-6P => ribose-5P (M00007)
Phosphate acetyltransferase-acetate kinase pathway, acetyl-CoA => acetate (M00579)
Nitrogen fixation, nitrogen => ammonia (M00175)
